KBase model GCF_000010625.1: Valine, leucine and isoleucine biosynthesis
Organism: Microcystis aeruginosa NIES-843
8 reactions and 6 genes.
The model file names no subsystems; reactions are grouped by the subsystem or pathway that their identifiers have in BiGG, VMH, KEGG or MetaCyc, so a group may be only a fragment of its pathway.

1. acetyl-CoA:3-methyl-2-oxobutanoate C-acetyltransferase (thioester-hydrolysing, carboxymethyl-forming) (rxn00902_c0), EC 2.3.3.13, 4.1.3.12
   H2O + Acetyl-CoA + 3-Methyl-2-oxobutanoate => CoA + H+ + 2-Isopropylmalate  (cytosol)
   Genes: MAE_RS23655

2. 2-Isopropylmalate hydro-lyase (rxn02789_c0), EC 4.2.1.33
   2-Isopropylmalate <=> H2O + 2-Isopropylmaleate  (cytosol)
   Genes: MAE_RS15995 or MAE_RS23120 or (MAE_RS23120 and MAE_RS15995)

3. 3-Isopropylmalate hydro-lyase (rxn02811_c0), EC 4.2.1.33
   3-Isopropylmalate <=> H2O + 2-Isopropylmaleate  (cytosol)
   Genes: MAE_RS15995 or MAE_RS23120 or (MAE_RS23120 and MAE_RS15995)

4. (S)-2-Aceto-2-hydroxybutanoate:NADP+ oxidoreductase (isomerizing) (rxn03436_c0), EC 1.1.1.86, 5.4.99.3
   2-Aceto-2-hydroxybutanoate <=> (R)-3-Hydroxy-3-methyl-2-oxopentanoate  (cytosol)
   Genes: MAE_RS04265

5. (R)-2,3-Dihydroxy-3-methylpentanoate:NADP+ oxidoreductase (isomerizing) (rxn03435_c0), EC 1.1.1.86
   NADP + 2,3-Dihydroxy-3-methylvalerate <=> NADPH + H+ + (R)-3-Hydroxy-3-methyl-2-oxopentanoate  (cytosol)
   Genes: MAE_RS04265

6. 3-Isopropylmalate:NAD+ oxidoreductase (rxn03062_c0), EC 1.1.1.85
   NAD + 3-Isopropylmalate <=> NADH + H+ + 2-isopropyl-3-oxosuccinate  (cytosol)
   Genes: MAE_RS00100

7. (R)-2,3-Dihydroxy-3-methylpentanoate hydro-lyase (rxn03437_c0), EC 4.2.1.9
   2,3-Dihydroxy-3-methylvalerate => H2O + 3MOP  (cytosol)
   Genes: MAE_RS12530

8. (R)-2,3-Dihydroxy-3-methylbutanoate:NADP+ oxidoreductase (isomerizing) (rxn03068_c0), EC 1.1.1.86
   NADP + 2,3-Dihydroxy-isovalerate <=> NADPH + H+ + 2-Oxo-3-hydroxyisovalerate  (cytosol)
   Genes: MAE_RS04265